Transport, extracellular in Clostridioides difficile 630
Subsystem of Clostridium difficile 630 (csbl/Jenior_CdifficileGENRE_2021), a genome-scale metabolic model of Clostridioides difficile 630. It holds 6 reactions.
The model file names no subsystems; reactions are grouped by the subsystem or pathway that their identifiers have in BiGG, VMH, KEGG or MetaCyc, so a group may be only a fragment of its pathway.

1. 2-hydroxybutyrate cotransport with proton
   H+ [extracellular] + 2-Hydroxybutyrate [extracellular] <=> H+ [cytosol] + 2-Hydroxybutyrate [cytosol]

2. Guanosine hydrogen symport
   H+ [extracellular] + Guanosine [extracellular] <=> H+ [cytosol] + Guanosine [cytosol]

3. deoxyguanosine transport in via proton symport
   H+ [extracellular] + Deoxyguanosine [extracellular] <=> H+ [cytosol] + Deoxyguanosine [cytosol]

4. Transport of deoxycytidine, extracellular
   H+ [extracellular] + Deoxycytidine [extracellular] <=> H+ [cytosol] + Deoxycytidine [cytosol]

5. Deoxyuridine symport
   H+ [extracellular] + Deoxyuridine [extracellular] <=> H+ [cytosol] + Deoxyuridine [cytosol]

6. Guanine symport
   H+ [extracellular] + Guanine [extracellular] <=> H+ [cytosol] + Guanine [cytosol]